Atrazine degradation in Lactobacillus delbrueckii subsp. lactis DSM 20072
Subsystem of Lactobacillus delbrueckii subsp. lactis DSM 20072 (Tjmoutinho/Lactobacillus), a genome-scale metabolic model of Lactobacillus delbrueckii subsp. lactis DSM 20072. It holds 4 reactions and 3 genes.
The model file names no subsystems; reactions are grouped by the subsystem or pathway that their identifiers have in BiGG, VMH, KEGG or MetaCyc, so a group may be only a fragment of its pathway.

reaction | equation | compartment | EC | gene rule | PMID
rxn04779_c: rxn04779 | H2O + H+ + Cyromazine <-> NH3 + N-Cyclopropylammeline | cytosol | 3.5.4.- | 888027_._8_._peg_._624 | -
rxn04780_c: rxn04780 | H2O + H+ + N-Cyclopropylammeline <-> NH3 + N-Cyclopropylammelide | cytosol | 3.5.4.- | 888027_._8_._peg_._624 | -
rxn04781_c: rxn04781 | H2O + H+ + N-Cyclopropylammelide <-> Cyanuric acid + Cyclopropylamine | cytosol | 3.5.4.- | 888027_._8_._peg_._624 | -
rxn03849_c: biuret amidohydrolase | H2O + Biuret <-> NH3 + Allophanate | cytosol | 3.5.1.84 | 888027_._8_._peg_._1042 or 888027_._8_._peg_._111 | -